GCA_900475675.1 (dienerlab/2026_strain_course): PWY-8279
Organism: an organism or community that the file does not name
114 reactions and 12 genes.

reaction | equation | compartment | EC | gene rule | PMID
Butanoate:CoA ligase (AMP-forming) | ATP + CoA + Butyrate → PPi + H+ + AMP + Butyryl-CoA | cytosol | 6.2.1.2, 6.2.1.3 | - | -
Palmitate:CoA ligase (AMP-forming) | ATP + CoA + Palmitate → PPi + H+ + AMP + Palmitoyl-CoA | cytosol | 6.2.1.2, 6.2.1.3 | - | -
FACOAL140(ISO) | ATP + CoA + fa1 → PPi + AMP + fa1coa | cytosol | 6.2.1.2, 6.2.1.3 | - | -
FACOAL150(anteiso) | ATP + CoA + fa4 → PPi + AMP + fa4coa | cytosol | 6.2.1.2, 6.2.1.3 | - | -
FACOAL150(ISO) | ATP + CoA + fa3 → PPi + AMP + fa3coa | cytosol | 6.2.1.2, 6.2.1.3 | - | -
FACOAL160(ISO) | ATP + CoA + fa6 → PPi + AMP + fa6coa | cytosol | 6.2.1.2, 6.2.1.3 | - | -
FACOAL170(anteiso) | ATP + CoA + fa12 → PPi + AMP + fa12coa | cytosol | 6.2.1.2, 6.2.1.3 | - | -
FACOAL170(ISO) | ATP + CoA + fa11 → PPi + AMP + fa11coa | cytosol | 6.2.1.2, 6.2.1.3 | - | -
(3R)-3-Hydroxybutanoyl-[acyl-carrier-protein] hydro-lyase | (R)-3-Hydroxybutanoyl-[acyl-carrier protein] → H2O + But-2-enoyl-[acyl-carrier protein] | cytosol | 4.2.1.59 | LS483403_1_289 | -
Butyryl-[acyl-carrier protein]:malonyl-CoA C-acyltransferase(decarboxylating, oxoacyl- and enoyl-reducing and thioester-hydrolysing) | H+ + NADPH + But-2-enoyl-[acyl-carrier protein] → NADP + Butyryl-ACP | cytosol | 1.3.1.10, 1.3.1.104, 1.3.1.39 | LS483403_1_284 | -
butyryl-[acyl-carrier protein]:malonyl-[acyl-carrier-protein] C-acyltransferase (decarboxylating) | H+ + Butyryl-ACP + Malonyl-acyl-carrierprotein- → CO2 + 3-Oxohexanoyl-[acp] + ACP | cytosol | 2.3.1.180 | LS483403_1_1127 or LS483403_1_1300 or LS483403_1_1582 or LS483403_1_282 or LS483403_1_286 or LS483403_1_287 | -
(3R)-3-Hydroxyhexanoyl-[acyl-carrier-protein]:NADP+ oxidoreductase | NADP + D-3-Hydroxyhexanoyl-[acp] ⇌ H+ + NADPH + 3-Oxohexanoyl-[acp] | cytosol | 2.3.1.85, 2.3.1.86 | LS483403_1_1127 or LS483403_1_1582 or LS483403_1_286 | -
3-hydroxyacyl-[acyl-carrier-protein] dehydratase (n-C4:0) | (R)-3-Hydroxyacyl-[acyl-carrier protein] ⇌ H2O + But-2-enoyl-[acyl-carrier protein] | cytosol | 4.2.1.59 | LS483403_1_289 | -
(3R)-3-Hydroxybutanoyl-[acyl-carrier-protein] hydro-lyase | D-3-Hydroxyhexanoyl-[acp] ⇌ H2O + (2E)-Hexenoyl-[acp] | cytosol | 2.3.1.85, 2.3.1.86 | LS483403_1_1127 or LS483403_1_1300 or LS483403_1_1582 or LS483403_1_286 or LS483403_1_289 | -
Hexanoyl-[acyl-carrier protein]:oxoacyl- and enoyl-reducing and thioester-hydrolysing) | H+ + NADPH + (2E)-Hexenoyl-[acp] → NADP + Hexanoyl-ACP | cytosol | 2.3.1.85, 2.3.1.86 | LS483403_1_1127 or LS483403_1_1300 or LS483403_1_1582 or LS483403_1_284 | -
hexanoyl-[acyl-carrier protein]:malonyl-[acyl-carrier-protein] C-acyltransferase (decarboxylating) | H+ + Hexanoyl-ACP + Malonyl-acyl-carrierprotein- → CO2 + 3-oxooctanoyl-acp + ACP | cytosol | 2.3.1.180 | LS483403_1_1127 or LS483403_1_1300 or LS483403_1_1582 or LS483403_1_282 or LS483403_1_286 or LS483403_1_287 | -
(3R)-3-Hydroxyoctanoyl-[acyl-carrier-protein]:NADP+ oxidoreductase | NADP + (R)-3-Hydroxyoctanoyl-[acyl-carrier protein] ⇌ H+ + NADPH + 3-oxooctanoyl-acp | cytosol | 2.3.1.85, 2.3.1.86 | LS483403_1_1127 or LS483403_1_1582 or LS483403_1_286 | -
(3R)-3-Hydroxypalmitoyl-[acyl-carrier-protein] hydro-lyase | R-3-hydroxypalmitoyl-acyl-carrierprotein- ⇌ H2O + (2E)-Hexadecenoyl-[acp] | cytosol | 2.3.1.85, 2.3.1.86 | LS483403_1_1127 or LS483403_1_1300 or LS483403_1_1582 or LS483403_1_286 or LS483403_1_289 | -
Hexadecanoyl-[acyl-carrier protein:malonyl-CoA C-acyltransferase(decarboxylating, oxoacyl- and enoyl-reducing and thioester-hydrolysing) | H+ + NADPH + (2E)-Hexadecenoyl-[acp] → NADP + hexadecanoyl-acp | cytosol | 2.3.1.85, 2.3.1.86 | LS483403_1_1127 or LS483403_1_1300 or LS483403_1_1582 or LS483403_1_284 | -
trans hexadecenoyl-[acp] reductase (NADPH, B-specific) | H+ + NADPH + (2E)-Hexadecenoyl-[acp] ⇌ NADP + Palmitoyl-ACP | cytosol | 1.3.1.10, 1.3.1.104, 1.3.1.39 | LS483403_1_284 | -
3-oxoacyl-[acyl-carrier-protein] synthase (n-C18:0) | H+ + Malonyl-acyl-carrierprotein- + Palmitoyl-ACP → CO2 + ACP + 3-Oxooctadecanoyl-[acyl-carrier protein] | cytosol | 2.3.1.179, 2.3.1.41 | LS483403_1_287 | -
3-oxoacyl-[acyl-carrier-protein] reductase (n-C18:0) | H+ + NADPH + 3-Oxooctadecanoyl-[acyl-carrier protein] ⇌ NADP + R-3-Hydroxyoctadecanoyl-acyl-carrierprotein- | cytosol | 1.1.1.100 | - | -
3-hydroxyacyl-[acyl-carrier-protein] dehydratase (n-C18:0) | R-3-Hydroxyoctadecanoyl-acyl-carrierprotein- → H2O + trans-octadec-2-enoyl-[acyl-carrier protein] | cytosol | 4.2.1.59 | LS483403_1_289 | -
(3R)-3-Hydroxybutanoyl-[acyl-carrier-protein] hydro-lyase | (R)-3-Hydroxyoctanoyl-[acyl-carrier protein] → H2O + (2E)-Octenoyl-[acp] | cytosol | 2.3.1.85, 2.3.1.86 | LS483403_1_1127 or LS483403_1_1300 or LS483403_1_1582 or LS483403_1_286 or LS483403_1_289 | -
Octanoyl-[acyl-carrier protein]:malonyl-CoA C-acyltransferase(decarboxylating, oxoacyl- and enoyl-reducing and thioester-hydrolysing) | H+ + NADPH + (2E)-Octenoyl-[acp] → NADP + Octanoyl-ACP | cytosol | 2.3.1.85, 2.3.1.86 | LS483403_1_1127 or LS483403_1_1300 or LS483403_1_1582 or LS483403_1_284 | -
Octanoyl-[acyl-carrier protein]:malonyl-[acyl-carrier-protein] C-acyltransferase (decarboxylating) | H+ + Octanoyl-ACP + Malonyl-acyl-carrierprotein- → CO2 + 3-oxodecanoyl-acp + ACP | cytosol | 2.3.1.180 | LS483403_1_1127 or LS483403_1_1300 or LS483403_1_1582 or LS483403_1_282 or LS483403_1_286 or LS483403_1_287 | -
(3R)-3-Hydroxydecanoyl-[acyl-carrier-protein]:NADP+ oxidoreductase | H+ + NADPH + 3-oxodecanoyl-acp → NADP + (R)-3-Hydroxydecanoyl-[acyl-carrier protein] | cytosol | 2.3.1.85, 2.3.1.86 | LS483403_1_1127 or LS483403_1_1582 or LS483403_1_286 | -
(3R)-3-Hydroxybutanoyl-[acyl-carrier-protein] hydro-lyase | (R)-3-Hydroxydecanoyl-[acyl-carrier protein] ⇌ H2O + (2E)-Decenoyl-[acp] | cytosol | 2.3.1.85, 2.3.1.86 | LS483403_1_1127 or LS483403_1_1300 or LS483403_1_1582 or LS483403_1_286 or LS483403_1_289 | -
Decanoyl-[acyl-carrier protein]:malonyl-CoA C-acyltransferase(decarboxylating, oxoacyl- and enoyl-reducing and thioester-hydrolysing) | H+ + NADPH + (2E)-Decenoyl-[acp] → NADP + Decanoyl-ACP | cytosol | 2.3.1.85, 2.3.1.86 | LS483403_1_1127 or LS483403_1_1300 or LS483403_1_1582 or LS483403_1_284 | -
Decanoyl-[acyl-carrier protein]:malonyl-[acyl-carrier-protein] C-acyltransferase (decarboxylating) | H+ + Decanoyl-ACP + Malonyl-acyl-carrierprotein- → CO2 + 3-oxododecanoyl-acp + ACP | cytosol | 2.3.1.180 | LS483403_1_1127 or LS483403_1_1300 or LS483403_1_1582 or LS483403_1_282 or LS483403_1_286 or LS483403_1_287 | -
(3R)-3-Hydroxydodecanoyl-[acyl-carrier-protein]:NADP+ oxidoreductase | NADP + D-3-Hydroxydodecanoyl-[acp] ⇌ H+ + NADPH + 3-oxododecanoyl-acp | cytosol | 2.3.1.85, 2.3.1.86 | LS483403_1_1127 or LS483403_1_1582 or LS483403_1_286 | -
fatty-acyl-ACP hydrolase | H2O + Decanoyl-ACP → H+ + ACP + Decanoate | cytosol | 3.1.2.14 | - | -
fatty-acid--CoA ligase (decanoate), peroxisomal | ATP + CoA + Decanoate → PPi + H+ + AMP + Decanoyl-CoA | cytosol | 6.2.1.2, 6.2.1.3 | - | -
fatty-acyl-ACP hydrolase | H2O + Octanoyl-ACP → H+ + ACP + octanoate | cytosol | 3.1.2.14 | - | -
octanoyl-CoA ligase | ATP + CoA + octanoate → PPi + H+ + AMP + Octanoyl-CoA | cytosol | 6.2.1.2, 6.2.1.3 | - | -
(3R)-3-Hydroxypalmitoyl-[acyl-carrier-protein] hydro-lyase | HMA ⇌ H2O + (2E)-Tetradecenoyl-[acp] | cytosol | 2.3.1.85, 2.3.1.86 | LS483403_1_1127 or LS483403_1_1300 or LS483403_1_1582 or LS483403_1_286 or LS483403_1_289 | -
Tetradecanoyl-[acyl-carrier protein]:malonyl-CoA C-acyltransferase(decarboxylating, oxoacyl- and enoyl-reducing and thioester-hydrolysing) | H+ + NADPH + (2E)-Tetradecenoyl-[acp] → NADP + Myristoyl-ACP | cytosol | 2.3.1.85, 2.3.1.86 | LS483403_1_1127 or LS483403_1_1300 or LS483403_1_1582 or LS483403_1_284 | -
Tetradecanoyl-[acyl-carrier protein]:malonyl-[acyl-carrier-protein] C-acyltransferase (decarboxylating) | H+ + Myristoyl-ACP + Malonyl-acyl-carrierprotein- → CO2 + 3-oxohexadecanoyl-acp + ACP | cytosol | 2.3.1.180 | LS483403_1_1127 or LS483403_1_1300 or LS483403_1_1582 or LS483403_1_282 or LS483403_1_286 or LS483403_1_287 | -
(3R)-3-Hydroxypalmitoyl-[acyl-carrier-protein]:NADP+ oxidoreductase | NADP + R-3-hydroxypalmitoyl-acyl-carrierprotein- ⇌ H+ + NADPH + 3-oxohexadecanoyl-acp | cytosol | 2.3.1.85, 2.3.1.86 | LS483403_1_1127 or LS483403_1_1582 or LS483403_1_286 | -
fatty-acyl-ACP hydrolase | H2O + Myristoyl-ACP → H+ + ACP + Myristic acid | cytosol | 3.1.2.14 | - | -
acyl-coenzyme A ligase | ATP + CoA + Myristic acid → PPi + H+ + AMP + Myristoyl-CoA | cytosol | 6.2.1.2, 6.2.1.3 | - | -
(3R)-3-Hydroxybutanoyl-[acyl-carrier protein]:NADP+ oxidoreductase | NADP + (R)-3-Hydroxybutanoyl-[acyl-carrier protein] ⇌ H+ + NADPH + Acetoacetyl-ACP | cytosol | 2.3.1.85, 2.3.1.86 | LS483403_1_1127 or LS483403_1_1582 or LS483403_1_286 | -
(3R)-3-Hydroxytetradecanoyl-[acyl-carrier-protein]:NADP+ oxidoreductase | NADP + HMA ⇌ H+ + NADPH + 3-oxotetradecanoyl-acp | cytosol | 2.3.1.85, 2.3.1.86 | LS483403_1_1127 or LS483403_1_1582 or LS483403_1_286 | -
Dodecanoyl-[acyl-carrier protein]: malonyl-CoA C-acyltransferase(decarboxylating, oxoacyl- and enoyl-reducing and thioester-hydrolysing) | H+ + NADPH + (2E)-Dodecenoyl-[acp] → NADP + Dodecanoyl-ACP | cytosol | 2.3.1.85, 2.3.1.86 | LS483403_1_1127 or LS483403_1_1300 or LS483403_1_1582 or LS483403_1_284 | -
dodecanoyl-[acyl-carrier-protein]:malonyl-[acyl-carrier-protein] C-acyltransferase (decarboxylating) | H+ + Dodecanoyl-ACP + Malonyl-acyl-carrierprotein- → CO2 + 3-oxotetradecanoyl-acp + ACP | cytosol | 2.3.1.180 | LS483403_1_1127 or LS483403_1_1300 or LS483403_1_1582 or LS483403_1_282 or LS483403_1_286 or LS483403_1_287 | -
Dodecanoyl-[acyl-carrier-protein] hydrolase | H2O + Dodecanoyl-ACP → H+ + ACP + ddca | cytosol | 3.1.2.21 | LS483403_1_1110 or LS483403_1_1127 or LS483403_1_1624 or LS483403_1_324 or LS483403_1_487 | -
acyl-coenzyme A ligase | ATP + CoA + ddca → PPi + H+ + AMP + Lauroyl-CoA | cytosol | 6.2.1.2, 6.2.1.3 | - | -
4-methyl-3-oxo-hexanoyl-ACP:NADP+ oxidoreductase | H+ + NADPH + 4-methyl-3-oxo-hexanoyl-ACP ⇌ NADP + 4-methyl-3-hydroxy-hexanoyl-ACP | cytosol | 1.1.1.100 | - | -
6-methyl-3-oxo-octanoyl-ACP:NADP+ oxidoreductase | H+ + NADPH + 6-methyl-3-oxo-octanoyl-ACP ⇌ NADP + 6-methyl-3-hydroxy-octanoyl-ACP | cytosol | 1.1.1.100 | - | -
8-methyl-3-oxo-decanoyl-ACP:NADP+ oxidoreductase | H+ + NADPH + 8-methyl-3-oxo-decanoyl-ACP ⇌ NADP + 8-methyl-3-hydroxy-decanoyl-ACP | cytosol | 1.1.1.100 | - | -
10-methyl-3-oxo-dodecanoyl-ACP:NADP+ oxidoreductase | H+ + NADPH + 10-methyl-3-oxo-dodecanoyl-ACP ⇌ NADP + 10-methyl-3-hydroxy-dodecanoyl-ACP | cytosol | 1.1.1.100 | - | -
12-methyl-3-oxo-tetra-decanoyl-ACP:NADP+ oxidoreductase | H+ + NADPH + 12-methyl-3-oxo-tetra-decanoyl-ACP ⇌ NADP + 12-methyl-3-hydroxy-tetra-decanoyl-ACP | cytosol | 1.1.1.100 | - | -
14-methyl-3-oxo-hexa-decanoyl-ACP:NADP+ oxidoreductase | H+ + NADPH + 14-methyl-3-oxo-hexa-decanoyl-ACP ⇌ NADP + 14-methyl-3-hydroxy-hexa-decanoyl-ACP | cytosol | 1.1.1.100 | - | -
5-methyl-3-oxo-hexanoyl-ACP:NADP+ oxidoreductase | H+ + NADPH + 5-methyl-3-oxo-hexanoyl-ACP ⇌ NADP + 5-methyl-3-hydroxy-hexanoyl-ACP | cytosol | 1.1.1.100 | - | -
7-methyl-3-oxo-octanoyl-ACP:NADP+ oxidoreductase | H+ + NADPH + 7-methyl-3-oxo-octanoyl-ACP ⇌ NADP + 7-methyl-3-hydroxy-octanoyl-ACP | cytosol | 1.1.1.100 | - | -
9-methyl-3-oxo-decanoyl-ACP:NADP+ oxidoreductase | H+ + NADPH + 9-methyl-3-oxo-decanoyl-ACP ⇌ NADP + 9-methyl-3-hydroxy-decanoyl-ACP | cytosol | 1.1.1.100 | - | -
11-methyl-3-oxo-dodecanoyl-ACP:NADP+ oxidoreductase | H+ + NADPH + 11-methyl-3-oxo-dodecanoyl-ACP ⇌ NADP + 11-methyl-3-hydroxy-dodecanoyl-ACP | cytosol | 1.1.1.100 | - | -
13-methyl-3-oxo-tetra-decanoyl-ACP:NADP+ oxidoreductase | H+ + NADPH + 13-methyl-3-oxo-tetra-decanoyl-ACP ⇌ NADP + 13-methyl-3-hydroxy-tetra-decanoyl-ACP | cytosol | 1.1.1.100 | - | -
15-methyl-3-oxo-hexa-decanoyl-ACP:NADP+ oxidoreductase | H+ + NADPH + 15-methyl-3-oxo-hexa-decanoyl-ACP ⇌ NADP + 15-methyl-3-hydroxy-hexa-decanoyl-ACP | cytosol | 1.1.1.100 | - | -
4-methyl-3-oxo-pentanoyl-ACP:NADP+ oxidoreductase | H+ + NADPH + 4-methyl-3-oxo-pentanoyl-ACP ⇌ NADP + 4-methyl-3-hydroxy-pentanoyl-ACP | cytosol | 1.1.1.100 | - | -
6-methyl-3-oxo-heptanoyl-ACP:NADP+ oxidoreductase | H+ + NADPH + 6-methyl-3-oxo-heptanoyl-ACP ⇌ NADP + 6-methyl-3-hydroxy-heptanoyl-ACP | cytosol | 1.1.1.100 | - | -
8-methyl-3-oxo-nonanoyl-ACP:NADP+ oxidoreductase | H+ + NADPH + 8-methyl-3-oxo-nonanoyl-ACP ⇌ NADP + 8-methyl-3-hydroxy-nonanoyl-ACP | cytosol | 1.1.1.100 | - | -
10-methyl-3-oxo-undecanoyl-ACP:NADP+ oxidoreductase | H+ + NADPH + 10-methyl-3-oxo-undecanoyl-ACP ⇌ NADP + 10-methyl-3-hydroxy-undecanoyl-ACP | cytosol | 1.1.1.100 | - | -
12-methyl-3-oxo-tridecanoyl-ACP:NADP+ oxidoreductase | H+ + NADPH + 12-methyl-3-oxo-tridecanoyl-ACP ⇌ NADP + 12-methyl-3-hydroxy-tridecanoyl-ACP | cytosol | 1.1.1.100 | - | -
14-methyl-3-oxo-pentadecanoyl-ACP:NADP+ oxidoreductase | H+ + NADPH + 14-methyl-3-oxo-pentadecanoyl-ACP ⇌ NADP + 14-methyl-3-hydroxy-pentadecanoyl-ACP | cytosol | 1.1.1.100 | - | -
3-Hydroxyoctodecanoyl-ACP:NADP+ oxidoreductase | H+ + NADPH + 3-Oxooctodecanoyl-ACP ⇌ NADP + 3-Hydroxyoctodecanoyl-ACP | cytosol | 1.1.1.100 | - | -
Acyl-[acyl-carrier protein]:NADP+ oxidoreductase (A-specific) | H+ + NADPH + trans-2,3-Dehydroacyl-[acyl-carrier protein] → NADP + Acyl-[acyl-carrier protein] | cytosol | 1.3.1.10, 1.3.1.104, 1.3.1.39 | LS483403_1_284 | -
(3R)-3-Hydroxypalmitoyl-[acyl-carrier protein] hydro-lyase | R-3-hydroxypalmitoyl-acyl-carrierprotein- ⇌ H2O + 2-Hexadecenoyl-[acyl-carrier protein] | cytosol | 4.2.1.59 | LS483403_1_289 | -
3-oxoacyl-[acyl-carrier-protein] synthase (n-C12:1) | H+ + Malonyl-acyl-carrierprotein- + cis-dec-3-enoyl-[acyl-carrier protein] → CO2 + ACP + 3-oxo-cis-dodec-5-enoyl-[acyl-carrier protein] | cytosol | 2.3.1.179, 2.3.1.41 | LS483403_1_287 | -
3-oxoacyl-[acyl-carrier-protein] reductase (n-C12:1) | H+ + NADPH + 3-oxo-cis-dodec-5-enoyl-[acyl-carrier protein] ⇌ NADP + (R)-3-hydroxy-cis-dodec-5-enoyl-[acyl-carrier protein] | cytosol | 1.1.1.100 | - | -
3-hydroxyacyl-[acyl-carrier-protein] dehydratase (n-C12:1) | (R)-3-hydroxy-cis-dodec-5-enoyl-[acyl-carrier protein] → H2O + trans-3-cis-5-dodecenoyl-[acyl-carrier protein] | cytosol | 4.2.1.59 | LS483403_1_289 | -
enoyl-[acyl-carrier-protein] reductase (NADPH) (n-C12:1) | H+ + NADPH + trans-3-cis-5-dodecenoyl-[acyl-carrier protein] ⇌ NADP + cis-dodec-5-enoyl-[acyl-carrier protein] | cytosol | 1.3.1.10, 1.3.1.104, 1.3.1.39 | LS483403_1_284 | -
3-oxoacyl-[acyl-carrier-protein] synthase (n-C14:1) | H+ + Malonyl-acyl-carrierprotein- + cis-dodec-5-enoyl-[acyl-carrier protein] → CO2 + ACP + 3-oxo-cis-myristol-7-eoyl-[acyl-carrier protein] | cytosol | 2.3.1.179, 2.3.1.41 | LS483403_1_287 | -
3-oxoacyl-[acyl-carrier-protein] reductase (n-C14:1) | H+ + NADPH + 3-oxo-cis-myristol-7-eoyl-[acyl-carrier protein] ⇌ NADP + (R)-3-hydroxy-cis-myristol-7-eoyl-[acyl-carrier protein] | cytosol | 1.1.1.100 | - | -
3-hydroxyacyl-[acyl-carrier-protein] dehydratase (n-C14:1) | (R)-3-hydroxy-cis-myristol-7-eoyl-[acyl-carrier protein] → H2O + trans-3-cis-7-myristoleoyl-[acyl-carrier protein] | cytosol | 4.2.1.59 | LS483403_1_289 | -
enoyl-[acyl-carrier-protein] reductase (NADPH) (n-C14:1) | H+ + NADPH + trans-3-cis-7-myristoleoyl-[acyl-carrier protein] ⇌ NADP + Tetradecenoyl-ACP | cytosol | 1.3.1.10, 1.3.1.104, 1.3.1.39 | LS483403_1_284 | -
3-oxoacyl-[acyl-carrier-protein] synthase (n-C16:1) | H+ + Malonyl-acyl-carrierprotein- + Tetradecenoyl-ACP → CO2 + ACP + 3-oxo-cis-palm-9-eoyl-[acyl-carrier protein] | cytosol | 2.3.1.179, 2.3.1.41 | LS483403_1_287 | -
3-oxoacyl-[acyl-carrier-protein] reductase (n-C16:1) | H+ + NADPH + 3-oxo-cis-palm-9-eoyl-[acyl-carrier protein] ⇌ NADP + (R)-3-hydroxy-cis-palm-9-eoyl-[acyl-carrier protein] | cytosol | 1.1.1.100 | - | -
3-hydroxyacyl-[acyl-carrier-protein] dehydratase (n-C16:1) | (R)-3-hydroxy-cis-palm-9-eoyl-[acyl-carrier protein] → H2O + trans-3-cis-9-palmitoleoyl-[acyl-carrier protein] | cytosol | 4.2.1.59 | LS483403_1_289 | -
enoyl-[acyl-carrier-protein] reductase (NADPH) (n-C16:1) | H+ + NADPH + trans-3-cis-9-palmitoleoyl-[acyl-carrier protein] ⇌ NADP + Hexadecenoyl-ACP | cytosol | 1.3.1.10, 1.3.1.104, 1.3.1.39 | LS483403_1_284 | -
3-oxoacyl-[acyl-carrier-protein] synthase (n-C18:1) | H+ + Malonyl-acyl-carrierprotein- + Hexadecenoyl-ACP → CO2 + ACP + 3-oxo-cis-vacc-11-enoyl-[acyl-carrier protein] | cytosol | 2.3.1.179, 2.3.1.41 | LS483403_1_287 | -
3-oxoacyl-[acyl-carrier-protein] reductase (n-C18:1) | H+ + NADPH + 3-oxo-cis-vacc-11-enoyl-[acyl-carrier protein] ⇌ NADP + (R)-3-hydroxy-cis-vacc-11-enoyl-[acyl-carrier protein] | cytosol | 1.1.1.100 | - | -
3-hydroxyacyl-[acyl-carrier-protein] dehydratase (n-C18:1) | (R)-3-hydroxy-cis-vacc-11-enoyl-[acyl-carrier protein] → H2O + trans-3-cis-11-vacceoyl-[acyl-carrier protein] | cytosol | 4.2.1.59 | LS483403_1_289 | -
enoyl-[acyl-carrier-protein] reductase (NADPH) (n-C18:1) | H+ + NADPH + trans-3-cis-11-vacceoyl-[acyl-carrier protein] ⇌ NADP + Octadecenoyl-ACP | cytosol | 1.3.1.10, 1.3.1.104, 1.3.1.39 | LS483403_1_284 | -
fatty-acid-CoA ligase (decanoate transport via vectoral Co-A coupling) | ATP [cytosol] + CoA [cytosol] + H+ [extracellular space] + Decanoate [extracellular space] → PPi [cytosol] + 2 H+ [cytosol] + AMP [cytosol] + Decanoyl-CoA [cytosol] | several | 6.2.1.2, 6.2.1.3 | - | -
fatty-acid-CoA ligase (dodecanoate transport via vectoral Co-A coupling) | ATP [cytosol] + CoA [cytosol] + H+ [extracellular space] + ddca [extracellular space] → PPi [cytosol] + 2 H+ [cytosol] + AMP [cytosol] + Lauroyl-CoA [cytosol] | several | 6.2.1.2, 6.2.1.3 | - | -
fatty-acid-CoA ligase (tetradecanoate transport via vectoral Co-A coupling) | ATP [cytosol] + CoA [cytosol] + H+ [extracellular space] + Myristic acid [extracellular space] → PPi [cytosol] + 2 H+ [cytosol] + AMP [cytosol] + Myristoyl-CoA [cytosol] | several | 6.2.1.2, 6.2.1.3 | - | -
fatty-acid-CoA ligase (tetradecenoate transport via vectoral Co-A coupling) | ATP [cytosol] + CoA [cytosol] + H+ [extracellular space] + tetradecenoate [extracellular space] → PPi [cytosol] + H+ [cytosol] + AMP [cytosol] + Tetradecenoyl-CoA [cytosol] | several | 6.2.1.2, 6.2.1.3 | - | -
fatty-acid-CoA ligase (hexadecanoate transport via vectoral Co-A coupling) | ATP [cytosol] + CoA [cytosol] + H+ [extracellular space] + Palmitate [extracellular space] → PPi [cytosol] + 2 H+ [cytosol] + AMP [cytosol] + Palmitoyl-CoA [cytosol] | several | 6.2.1.2, 6.2.1.3 | - | -
fatty-acid-CoA ligase (hexadecenoate transport via vectoral Co-A coupling) | ATP [cytosol] + CoA [cytosol] + H+ [extracellular space] + hexadecenoate [extracellular space] → PPi [cytosol] + H+ [cytosol] + AMP [cytosol] + Hexadecenoyl-CoA [cytosol] | several | 6.2.1.2, 6.2.1.3 | - | -
fatty-acid-CoA ligase (octadecanoate transport via vectoral Co-A coupling) | ATP [cytosol] + CoA [cytosol] + H+ [extracellular space] + ocdca [extracellular space] → PPi [cytosol] + 2 H+ [cytosol] + AMP [cytosol] + strcoa [cytosol] | several | 6.2.1.2, 6.2.1.3 | - | -
fatty-acid-CoA ligase (octadecenoate transport via vectoral Co-A coupling) | ATP [cytosol] + CoA [cytosol] + H+ [extracellular space] + octadecenoate [extracellular space] → PPi [cytosol] + H+ [cytosol] + AMP [cytosol] + Octadecenoyl-CoA [cytosol] | several | 6.2.1.2, 6.2.1.3 | - | -
fatty-acid-CoA ligase (hexanoate transport via vectoral Co-A coupling) | ATP [cytosol] + CoA [cytosol] + H+ [extracellular space] + Hexanoate [extracellular space] → PPi [cytosol] + 2 H+ [cytosol] + AMP [cytosol] + Hexanoyl-CoA [cytosol] | several | 6.2.1.2, 6.2.1.3 | - | -
fatty-acid-CoA ligase (octanoate transport via vectoral Co-A coupling) | ATP [cytosol] + CoA [cytosol] + H+ [extracellular space] + octanoate [extracellular space] → PPi [cytosol] + 2 H+ [cytosol] + AMP [cytosol] + Octanoyl-CoA [cytosol] | several | 6.2.1.2, 6.2.1.3 | - | -
fatty-acid--CoA ligase (octadecynoate) | ATP + CoA + octadecynoate → PPi + AMP + Octadecynoyl-CoA | cytosol | 6.2.1.2, 6.2.1.3 | - | -
fatty-acyl-ACP hydrolase | H2O + Octadecanoyl-ACP → H+ + ACP + ocdca | cytosol | 3.1.2.14 | - | -
acyl-coenzyme A ligase | ATP + CoA + ocdca → PPi + H+ + AMP + strcoa | cytosol | 6.2.1.2, 6.2.1.3 | - | -
fatty-acid--CoA ligase (Iso-C16:1) | ATP + CoA + Fatty acid (Iso-C16:1) ⇌ PPi + H+ + AMP + Iso-C16:1 CoA | cytosol | 6.2.1.2, 6.2.1.3 | - | -
fatty-acid--CoA ligase (anteiso-C17:1) | ATP + CoA + Fatty acid (Anteiso-C17:1) ⇌ PPi + H+ + AMP + Anteiso-C17:1 CoA | cytosol | 6.2.1.2, 6.2.1.3 | - | -
fatty-acid--CoA ligase (Iso-C17:1) | ATP + CoA + Fatty acid (Iso-C17:1) ⇌ PPi + H+ + AMP + Iso-C17:1 CoA | cytosol | 6.2.1.2, 6.2.1.3 | - | -
fatty-acid--CoA ligase (Iso-C14:0) | ATP + CoA + fa1 → PPi + AMP + Iso-C14:0 CoA | cytosol | 6.2.1.2, 6.2.1.3 | - | -
fatty-acid--CoA ligase (anteiso-C15:0) | ATP + CoA + fa4 → PPi + AMP + Anteiso-C15:0 CoA | cytosol | 6.2.1.2, 6.2.1.3 | - | -
fatty-acid--CoA ligase (Iso-C15:0) | ATP + CoA + fa3 → PPi + AMP + Iso-C15:0 CoA | cytosol | 6.2.1.2, 6.2.1.3 | - | -
fatty-acid--CoA ligase (Iso-C16:0) | ATP + CoA + fa6 → PPi + AMP + Iso-C16:0 CoA | cytosol | 6.2.1.2, 6.2.1.3 | - | -
fatty-acid--CoA ligase (Iso-C17:0) | ATP + CoA + fa11 → PPi + AMP + Iso-C17:0 CoA | cytosol | 6.2.1.2, 6.2.1.3 | - | -
acyl coa transferase (c18:1(c9)) | ATP + CoA + Oleate → PPi + H+ + AMP + cis-octadec-9-enoyl-coa | cytosol | 6.2.1.2, 6.2.1.3 | - | -
b-ketoacyl synthetase (Iso-C14:0) | 12 H+ + 8 NADPH + 4 Malonyl-acyl-carrierprotein- + Iso-C6:0 ACP → 4 H2O + 4 CO2 + 8 NADP + 4 ACP + Iso-C14:0 ACP | cytosol | 2.3.1.179, 2.3.1.41 | LS483403_1_287 | -
b-ketoacyl synthetase (Iso-C15:0) | 12 H+ + 8 NADPH + 4 Malonyl-acyl-carrierprotein- + Iso-C7:0 ACP → 4 H2O + 4 CO2 + 8 NADP + 4 ACP + iso-C15:0 ACP | cytosol | 2.3.1.179, 2.3.1.41 | LS483403_1_287 | -
b-ketoacyl synthetase (C15:0) | 15 H+ + 10 NADPH + 5 Malonyl-acyl-carrierprotein- + Fatty Acid (n-C5:0 ACP) → 5 H2O + 5 CO2 + 10 NADP + 5 ACP + pentadecanoyl-ACP (n-C15:0ACP) | cytosol | 2.3.1.179, 2.3.1.41 | LS483403_1_287 | -
b-ketoacyl synthetase (Iso-C16:0) | 15 H+ + 10 NADPH + 5 Malonyl-acyl-carrierprotein- + Iso-C6:0 ACP → 5 H2O + 5 CO2 + 10 NADP + 5 ACP + Iso-C16:0 ACP | cytosol | 2.3.1.179, 2.3.1.41 | LS483403_1_287 | -
b-ketoacyl synthetase (C17:0) | 18 H+ + 12 NADPH + 6 Malonyl-acyl-carrierprotein- + Fatty Acid (n-C5:0 ACP) → 6 H2O + 6 CO2 + 12 NADP + 6 ACP + heptadecanoyl-ACP (n-C17:0ACP) | cytosol | 2.3.1.179, 2.3.1.41 | LS483403_1_287 | -
MALONYL-ACPDECARBOX-RXN | H+ + Malonyl-acyl-carrierprotein- → CO2 + Acetyl-ACP | cytosol | 2.3.1.179, 2.3.1.41 | LS483403_1_287 | -
Acyl-[acyl-carrier-protein]:malonyl-[acyl-carrier-protein] C-acyltransferase (decarboxylating) | H+ + Malonyl-acyl-carrierprotein- + Acetyl-ACP → CO2 + Acetoacetyl-ACP + ACP | cytosol | 2.3.1.180 | LS483403_1_1127 or LS483403_1_1300 or LS483403_1_1582 or LS483403_1_282 or LS483403_1_286 or LS483403_1_287 | -
RXN-9548 | H2O + Stearoyl-[acyl-carrier protein] → H+ + ACP + ocdca | cytosol | 3.1.2.14 | - | -